One subsystem of model_iRV930 (hongzhonglu/AlphaGEM), a genome-scale metabolic model of an organism or community that the file does not name: 10 reactions and 13 genes.

1. FADH2+Crotonoyl-CoA<=>Butanoyl-CoA+FAD, EC 1.3.8.1, 1.3.8.7
   Crotonoyl-CoA + FADH2 ⇌ Butanoyl-CoA + FAD  (CYTOPLASM)
   KEGG R01175

2. 2Pyruvate=>(S)-2-Acetolactate+CO2, EC 2.2.1.6
   2 Pyruvate → CO2 + (S)-2-Acetolactate  (mitochondrial)
   Genes: ILV2
   KEGG R00226

3. Quinone+Succinate<=>Hydroquinone+Fumarate, EC 1.3.5.1
   Ubiquinone-6 + Succinate ⇌ Ubiquinol-6 + Fumarate  (mitochondrial)
   Genes: SDH1 or SDH12 or SDH2
   KEGG R02164

4. 2-Hydroxyglutarate+FAD<=>2-Oxoglutarate+FADH2, EC 1.1.99.2
   FAD + 2-Hydroxyglutarate ⇌ FADH2 + 2-Oxoglutarate  (mitochondrial)
   Genes: CAALFM_C106720CA
   KEGG R03534

5. 2Acetyl-CoA=>CoA+Acetoacetyl-CoA, EC 2.3.1.9
   2 Acetyl-CoA → CoA + Acetoacetyl-CoA  (CYTOPLASM)
   Genes: ERG10
   KEGG R00238

6. Acetyl-CoA+H2O+Acetoacetyl-CoA=>(S)-3-Hydroxy-3-methylglutaryl-CoA+CoA, EC 2.3.3.10
   Acetyl-CoA + Acetoacetyl-CoA + H2O → (S)-3-Hydroxy-3-methylglutaryl-CoA + CoA  (CYTOPLASM)
   Genes: ERG13
   KEGG R01978

7. 4-Aminobutanoate+2-Oxoglutarate<=>Succinatesemialdehyde+L-Glutamate, EC 2.6.1.19
   2-Oxoglutarate + 4-Aminobutanoate ⇌ Succinate semialdehyde + L-Glutamate  (CYTOPLASM)
   Genes: UGA1 or UGA11
   KEGG R01648

8. L-Glutamate=>4-Aminobutanoate+CO2, EC 4.1.1.15
   L-Glutamate → 4-Aminobutanoate + CO2  (CYTOPLASM)
   Genes: GAD1 or CAALFM_C300640WA
   KEGG R00261

9. Succinatesemialdehyde+NADP++H2O=>Succinate+NADPH+H+, EC 1.2.1.16, 1.2.1.79
   Succinate semialdehyde + NADP+ + H2O → NADPH + Succinate + H+  (CYTOPLASM)
   Genes: UGA2 or CAALFM_C303470WA
   KEGG R00714

10. Succinatesemialdehyde+NAD++H2O=>Succinate+NADH+H+, EC 1.2.1.16, 1.2.1.24
   Succinate semialdehyde + NAD+ + H2O → NADH + Succinate + H+  (CYTOPLASM)
   Genes: CAALFM_C303470WA or UGA2
   KEGG R00713

Subsystem: Butanoate metabolism